One subsystem of SRR9219993.asm1 (Gibbons-Lab/2021_microbiome_course_data), a genome-scale metabolic model of an organism or community that the file does not name: 151 reactions and 137 genes.
The model file names no subsystems; reactions are grouped by the subsystem or pathway that their identifiers have in BiGG, VMH, KEGG or MetaCyc, so a group may be only a fragment of its pathway.

reaction | equation | compartment | EC | gene rule | PMID
2',3'-cyclic-nucleotide phosphodiesterase (UMP) (periplasm) | 2',3'-Cyclic UMP + H2O -> 3 UMP + H+ | periplasm | 3.1.4.16 | k141_532_85 | -
3'-nucleotidase (UMP) (periplasm) | 3 UMP + H2O -> Phosphate + Uridine | periplasm | 3.1.3.6 | k141_532_85 or k141_68_18 | -
2',3'-cyclic-nucleotide phosphodiesterase (CMP) (periplasm) | 2',3'-Cyclic CMP + H2O -> 3 CMP + H+ | periplasm | 3.1.4.16 | k141_532_85 | -
3'-nucleotidase (CMP) (periplasm) | 3 CMP + H2O -> Cytidine + Phosphate | periplasm | 3.1.3.6 | k141_1262_29 or k141_532_85 or k141_68_18 | -
2',3'-cyclic-nucleotide phosphodiesterase (AMP) (periplasm) | 2',3'-Cyclic AMP + H2O -> 3 AMP + H+ | periplasm | 3.1.4.16 | k141_532_85 | -
3'-nucleotidase (AMP) (periplasm) | 3 AMP + H2O -> Adenosine + Phosphate | periplasm | 3.1.3.6 | k141_1262_29 or k141_532_85 or k141_68_18 | -
2',3'-cyclic-nucleotide phosphodiesterase (GMP) (periplasm) | 2',3'-Cyclic GMP + H2O -> Guanosine 3 phosphate + H+ | periplasm | 3.1.4.16 | k141_532_85 | -
3'-nucleotidase (GMP) (periplasm) | Guanosine 3 phosphate + H2O -> Guanosine + Phosphate | periplasm | 3.1.3.6 | k141_532_85 or k141_68_18 | -
Adenylate kinase | AMP + ATP <-> 2 ADP | cytosol | 2.7.4.3 | k141_1444_2 or k141_557_19 | -
Adentylate kinase (GTP) | AMP + GTP <-> ADP + GDP | cytosol | 2.7.4.10, 2.7.4.4 | k141_1444_2 or k141_557_19 | -
Adenylate cyclase | ATP -> CAMP + Diphosphate | cytosol | 4.6.1.1 | k141_1313_33 or k141_1330_32 | -
3',5'-cyclic-nucleotide phosphodiesterase | CAMP + H2O -> AMP + H+ | cytosol | 3.1.4.17, 3.1.4.53 | k141_232_34 or k141_2796_2 or k141_415_81 | -
ADPribose diphosphatase | ADPribose + H2O -> AMP + 2 H+ + Alpha-D-Ribose 5-phosphate | cytosol | 3.6.1.13 | k141_1346_217 or k141_1835_55 or k141_232_32 or k141_2916_145 | -
AMP nucleosidase | AMP + H2O -> Adenine + Alpha-D-Ribose 5-phosphate | cytosol | 3.2.2.4 | k141_964_22 | -
Adenine deaminase | Adenine + H2O + H+ -> Hypoxanthine + Ammonium | cytosol | 3.5.4.2 | k141_1313_37 or k141_541_2 | -
Hypoxanthine dehydrogenase | H2O + Hypoxanthine + NAD+ -> H+ + NADH + Xanthine | cytosol | 1.17.1.4 | k141_621_80 or k141_621_86 or k141_621_93 or k141_621_94 or k141_621_95 or (k141_621_81 and k141_621_93) or (k141_621_93 and k141_621_95) or (k141_621_94 and k141_621_95) or (k141_621_93 and k141_621_94 and k141_621_95) | -
Purine-nucleoside phosphorylase (Xanthosine) | Phosphate + Xanthosine <-> Alpha-D-Ribose 1-phosphate + Xanthine | cytosol | 2.4.2.-, 2.4.2.1 | k141_1346_97 or k141_896_100 | -
Purine-nucleoside phosphorylase (Adenosine) | Adenosine + Phosphate <-> Adenine + Alpha-D-Ribose 1-phosphate | cytosol | 2.4.2.1 | k141_1346_97 or k141_896_100 | -
Adenine phosphoribosyltransferase | Adenine + 5-Phospho-alpha-D-ribose 1-diphosphate -> AMP + Diphosphate | cytosol | 2.4.2.7, 2.4.2.8 | k141_1346_241 or k141_557_24 | -
Purine-nucleoside phosphorylase (Deoxyadenosine) | Deoxyadenosine + Phosphate <-> 2-Deoxy-D-ribose 1-phosphate + Adenine | cytosol | 2.4.2.1 | k141_1346_97 or k141_896_100 | -
Deoxyuridine phosphorylase | Deoxyuridine + Phosphate <-> 2-Deoxy-D-ribose 1-phosphate + Uracil | cytosol | 2.4.2.1, 2.4.2.2, 2.4.2.3, 2.4.2.4 | k141_1097_1 or k141_1346_95 or k141_1346_97 or k141_896_100 | -
Purine-nucleoside phosphorylase (Deoxyguanosine) | Deoxyguanosine + Phosphate <-> 2-Deoxy-D-ribose 1-phosphate + Guanine | cytosol | 2.4.2.1, 2.4.2.4 | k141_1346_97 or k141_896_100 | -
Purine-nucleoside phosphorylase (Deoxyinosine) | Deoxyinosine + Phosphate <-> 2-Deoxy-D-ribose 1-phosphate + Hypoxanthine | cytosol | 2.4.2.1, 2.4.2.4 | k141_1346_97 or k141_896_100 | -
Thymidine phosphorylase | Phosphate + Thymidine <-> 2-Deoxy-D-ribose 1-phosphate + Thymine | cytosol | 2.4.2.2, 2.4.2.4 | k141_1346_95 or k141_896_100 | -
Hypoxanthine phosphoribosyltransferase (Hypoxanthine) | Hypoxanthine + 5-Phospho-alpha-D-ribose 1-diphosphate -> IMP + Diphosphate | cytosol | 2.4.2.8 | k141_1346_241 or k141_922_31 | -
5'-nucleotidase (IMP) | H2O + IMP -> Inosine + Phosphate | cytosol | 3.1.3.5, 3.1.3.99 | k141_1262_29 or k141_1835_57 or k141_1997_79 or k141_557_13 | -
Inosine hydrolase | H2O + Inosine -> Hypoxanthine + D-Ribose | cytosol | 3.2.2.1, 3.2.2.2, 3.2.2.8 | k141_1315_85 or k141_1346_147 or k141_3640_92 | -
Purine-nucleoside phosphorylase (Inosine) | Inosine + Phosphate <-> Hypoxanthine + Alpha-D-Ribose 1-phosphate | cytosol | 2.4.2.1, 2.4.2.15 | k141_1346_97 or k141_896_100 | -
Purine-nucleoside phosphorylase (Guanosine) | Guanosine + Phosphate <-> Guanine + Alpha-D-Ribose 1-phosphate | cytosol | 2.4.2.1, 2.4.2.15 | k141_1346_97 or k141_896_100 | -
Guanine deaminase | Guanine + H2O + H+ -> Ammonium + Xanthine | cytosol | 3.5.4.3 | k141_564_2 or k141_621_78 | -
Xanthine dehydrogenase | H2O + NAD+ + Xanthine -> H+ + NADH + Urate | cytosol | 1.17.1.4 | k141_621_80 or k141_621_86 or k141_621_93 or k141_621_94 or (k141_621_81 and k141_621_93) or (k141_621_93 and k141_621_95) or (k141_621_94 and k141_621_95) or (k141_621_93 and k141_621_94 and k141_621_95) | -
Xanthine phosphoribosyltransferase | 5-Phospho-alpha-D-ribose 1-diphosphate + Xanthine -> Diphosphate + Xanthosine 5'-phosphate | cytosol | 2.4.2.22, 2.4.2.8 | k141_1346_241 or k141_922_31 | -
5'-nucleotidase (XMP) | H2O + Xanthosine 5'-phosphate -> Phosphate + Xanthosine | cytosol | 3.1.3.5 | k141_1262_29 or k141_1997_77 or k141_1997_79 or k141_532_85 or k141_557_13 | -
Xanthosine hydrolase | H2O + Xanthosine -> D-Ribose + Xanthine | cytosol | 3.2.2.1 | k141_1315_85 or k141_1346_147 or k141_3640_92 | -
Guanine phosphoribosyltransferase | Guanine + 5-Phospho-alpha-D-ribose 1-diphosphate -> GMP + Diphosphate | cytosol | 2.4.2.22, 2.4.2.7, 2.4.2.8 | k141_1346_241 or k141_557_24 or k141_922_31 | -
Guanylate kinase (GMP:ATP) | ATP + GMP <-> ADP + GDP | cytosol | 2.7.4.8 | k141_3201_115 | -
5'-nucleotidase (GMP) | GMP + H2O -> Guanosine + Phosphate | cytosol | 3.1.3.5 | k141_1262_29 or k141_1315_98 or k141_1835_57 or k141_1997_77 or k141_1997_79 or k141_2121_3 or k141_532_85 or k141_557_13 | -
Guanosine kinase | ATP + Guanosine -> ADP + GMP + H+ | cytosol | 2.7.1.73 | k141_557_16 | -
Pyrimidine-nucleoside phosphorylase (uracil) | Phosphate + Uridine <-> Alpha-D-Ribose 1-phosphate + Uracil | cytosol | 2.4.2.2, 2.4.2.3 | k141_1097_1 or k141_1346_95 or k141_814_3 | -
Dihydrouracil dehydrogenase (NAD) | 5,6-dihydrouracil + NAD+ <-> H+ + NADH + Uracil | cytosol | 1.3.1.1 | k141_3640_108 or k141_3640_109 or (k141_3640_108 and k141_3640_109) | -
Pyrimidine oxygenase | H+ + NADH + O2 + Uracil -> NAD+ + Ureidoacrylate peracid | cytosol | - | k141_3169_147 or (k141_3169_142 and k141_3169_147) | -
Peroxyureidoacrylate hydrolase | H2O + Ureidoacrylate peracid -> Carbamate + H+ + Peroxyaminoacrylate | cytosol | 3.5.1.110 | k141_3169_143 | -
Carbamate deaminase | Carbamate + 2 H+ -> CO2 + Ammonium | cytosol | 3.5.1.110, 4.2.1.104 | none (spontaneous) | -
Peroxyaminoacrylate reductase | NADH + Peroxyaminoacrylate -> 3-Aminoacrylate + H2O + NAD+ | cytosol | - | k141_3169_144 | -
3-aminoacrylate hydrolase | 3-Aminoacrylate + H2O + H+ -> Malonate semialdehyde + Ammonium | cytosol | 3.5.1.- | k141_3169_145 | -
Uracil phosphoribosyltransferase | 5-Phospho-alpha-D-ribose 1-diphosphate + Uracil -> Diphosphate + UMP | cytosol | 2.4.2.9 | k141_896_12 | -
5'-nucleotidase (UMP) | H2O + UMP -> Phosphate + Uridine | cytosol | 3.1.3.5 | k141_1262_29 or k141_1315_98 or k141_1346_85 or k141_1997_79 or k141_532_85 or k141_557_13 | -
Uridine kinase  ATPUridine | ATP + Uridine -> ADP + H+ + UMP | cytosol | 2.7.1.213, 2.7.1.48 | k141_424_39 | -
UMP kinase | ATP + UMP <-> ADP + UDP | cytosol | 2.7.4.14, 2.7.4.22, 2.7.4.4 | k141_108_35 or k141_1346_250 or k141_1850_89 or (k141_108_35 and k141_1850_89) | -
Uridine kinase (GTP:Uridine) | GTP + Uridine -> GDP + H+ + UMP | cytosol | 2.7.1.48 | k141_424_39 | -
Insosine kinase | ATP + Inosine -> ADP + H+ + IMP | cytosol | 2.7.1.73 | k141_557_16 | -
Ap4A synthetase | 2 ATP + H+ -> P1,P4-Bis(5'-adenosyl) tetraphosphate + Diphosphate | cytosol | 2.7.7 | k141_416_12 or k141_621_71 | -
Ap4A hydrolase | P1,P4-Bis(5'-adenosyl) tetraphosphate + H2O -> 2 ADP + 2 H+ | cytosol | 3.6.1.41 | k141_1346_168 or k141_2283_2 | -
ATP amine hydrolysis (spontaneous) | ATP + H2O + H+ -> ITP + Ammonium | cytosol | 3.5.4.17, 3.5.4.18 | none (spontaneous) | -
Adentylate kinase (ITP) | AMP + ITP <-> ADP + IDP | cytosol | - | k141_1444_2 or k141_557_19 | -
Nucleoside-triphosphatase (ITP) | H2O + ITP -> H+ + IDP + Phosphate | cytosol | 3.6.1.5 | k141_1346_108 or k141_532_28 | -
Nucleoside triphosphate pyrophosphorylase (itp) | H2O + ITP -> H+ + IMP + Diphosphate | cytosol | 3.6.1.-, 3.6.1.8, 3.6.1.9 | k141_3145_84 or k141_621_6 | -
Cytosine deaminase | Cytosine + H2O + H+ -> Ammonium + Uracil | cytosol | 3.5.4.1 | k141_2949_35 or k141_3568_56 or k141_564_2 | -
Cytidylate kinase (CMP) | ATP + CMP <-> ADP + CDP | cytosol | 2.7.4.14, 2.7.4.25 | k141_1346_250 or k141_1850_89 | -
CDP phosphohydrolase | CDP + H2O -> CMP + H+ + Phosphate | cytosol | 3.6.1.5, 3.6.1.6 | k141_3201_83 | -
Nucleoside-diphosphate kinase (ATP:CDP) | ATP + CDP <-> ADP + CTP | cytosol | 2.7.4.6 | k141_1444_2 or k141_2916_58 or k141_3568_15 or k141_557_19 or k141_791_2 | -
Nucleoside-triphosphatase (CTP) | CTP + H2O -> CDP + H+ + Phosphate | cytosol | 3.6.1.15, 3.6.1.5 | k141_3201_110 or k141_532_28 | -
Pyruvate kinase(4) | CDP + H+ + Phosphoenolpyruvate -> CTP + Pyruvate | cytosol | 2.7.1.40 | k141_2916_239 or k141_2916_58 | -
Nucleoside triphosphate pyrophosphorylase (ctp) | CTP + H2O -> CMP + H+ + Diphosphate | cytosol | 3.6.1.65, 3.6.1.8, 3.6.1.9 | k141_2916_145 or k141_3145_84 | -
Ribonucleoside triphosphate reductase  CTP | CTP + Reduced thioredoxin -> DCTP + H2O + Oxidized thioredoxin | cytosol | 1.17.4.2 | k141_532_108 or k141_696_10 or k141_775_3 | -
DCTP deaminase | DCTP + H2O + H+ -> DUTP + Ammonium | cytosol | 3.5.4.13 | k141_424_38 | -
DUTP diphosphatase | DUTP + H2O -> DUMP + H+ + Diphosphate | cytosol | 3.6.1.-, 3.6.1.23, 3.6.1.9 | k141_152_5 or k141_3145_84 or k141_3201_106 | -
5'-nucleotidase (dUMP) | DUMP + H2O -> Deoxyuridine + Phosphate | cytosol | 3.1.3.5, 3.1.3.89 | k141_1262_29 or k141_1346_85 or k141_152_44 or k141_2121_3 or k141_532_85 | -
Deoxyuridine kinase (ATP:Deoxyuridine) | ATP + Deoxyuridine -> ADP + DUMP + H+ | cytosol | 2.7.1.145, 2.7.1.21 | k141_2082_53 | -
Thymidylate synthase | DUMP + 5,10-Methylenetetrahydrofolate -> 7,8-Dihydrofolate + DTMP | cytosol | 2.1.1.45 | k141_3145_41 | -
DTMP kinase | ATP + DTMP <-> ADP + DTDP | cytosol | 2.7.4.12, 2.7.4.13, 2.7.4.9 | k141_3169_63 | -
Nucleoside-diphosphate kinase (ATP:dTDP) | ATP + DTDP <-> ADP + DTTP | cytosol | 2.7.4.6 | k141_1444_2 or k141_3568_15 or k141_557_19 or k141_791_2 | -
Nucleoside triphosphate pyrophosphorylase (dttp) | DTTP + H2O -> DTMP + H+ + Diphosphate | cytosol | 3.6.1.19, 3.6.1.9 | k141_152_5 or k141_2783_35 or k141_3145_84 | -
5'-nucleotidase (dTMP) | DTMP + H2O -> Phosphate + Thymidine | cytosol | 3.1.3.35, 3.1.3.5, 3.1.3.89 | k141_1262_29 or k141_1346_85 or k141_152_44 or k141_1997_79 or k141_2121_3 or k141_532_85 | -
Thymidine kinase (ATP:thymidine) | ATP + Thymidine -> ADP + DTMP + H+ | cytosol | 2.7.1.145, 2.7.1.21 | k141_2082_53 | -
RE2954 | DTDP + H+ + Phosphoenolpyruvate -> DTTP + Pyruvate | cytosol | - | k141_2916_239 | -
Uridylate kinase (dUMP) | ATP + DUMP <-> ADP + DUDP | cytosol | 2.7.4.13, 2.7.4.4, 2.7.4.9 | k141_108_35 or k141_1850_89 or k141_3169_63 | -
Nucleoside-diphosphate kinase (ATP:dUDP) | ATP + DUDP <-> ADP + DUTP | cytosol | 2.7.4.6 | k141_1444_2 or k141_3568_15 or k141_557_19 or k141_791_2 | -
Nucleoside-diphosphate kinase (ATP:dCDP) | ATP + DCDP <-> ADP + DCTP | cytosol | 2.7.4.6 | k141_1444_2 or k141_3568_15 or k141_557_19 or k141_791_2 | -
Nucleoside triphosphate pyrophosphorylase (dctp) | DCTP + H2O -> DCMP + H+ + Diphosphate | cytosol | 3.6.1.12, 3.6.1.65, 3.6.1.9 | k141_152_5 or k141_2916_145 or k141_3145_84 | -
Cytidylate kinase (dCMP) | ATP + DCMP <-> ADP + DCDP | cytosol | 2.7.4.13, 2.7.4.14, 2.7.4.25 | k141_1850_89 | -
5'-nucleotidase (dCMP) | DCMP + H2O -> Deoxycytidine + Phosphate | cytosol | 3.1.3.5, 3.1.3.89 | k141_1262_29 or k141_152_44 or k141_1997_79 or k141_2121_3 or k141_532_85 | -
Deoxycytidine deaminase | Deoxycytidine + H2O + H+ -> Deoxyuridine + Ammonium | cytosol | 3.5.4.5 | k141_3640_112 | -
Ribonucleoside-triphosphate reductase (CTP) (flavodoxin) | CTP + Flavodoxin (reduced) - obsolete -> DCTP + Flavodoxin (oxidized) - obsolete + H2O | cytosol | - | (k141_1315_107 and k141_532_108) or (k141_532_108 and k141_621_66) or (k141_1315_107 and k141_1997_56 and k141_532_107 and k141_532_108) or (k141_1997_56 and k141_532_107 and k141_532_108 and k141_621_66) | -
Ribonucleoside-diphosphate reductase (CDP) | CDP + Reduced thioredoxin -> DCDP + H2O + Oxidized thioredoxin | cytosol | 1.17.4.1 | k141_299_6 or k141_775_3 or (k141_1107_9 and k141_3640_17) or (k141_1330_54 and k141_3640_17) or (k141_299_6 and k141_3640_17) or (k141_3640_16 and k141_3640_17) or (k141_696_8 and k141_696_9) or (k141_1330_54 and k141_3640_16 and k141_3640_17) or (k141_299_6 and k141_3640_16 and k141_3640_17) or (k141_3640_16 and k141_3640_17 and k141_775_3) or (k141_696_10 and k141_696_8 and k141_696_9) | -
Ribonucleoside-diphosphate reductase (CDP) (glutaredoxin) | CDP + Glutaredoxin (reduced) -> DCDP + Glutaredoxin (oxidized) + H2O | cytosol | - | k141_2916_36 or (k141_2916_36 and k141_696_8 and k141_696_9) or (k141_3169_98 and k141_696_8 and k141_696_9) or (k141_3201_79 and k141_696_8 and k141_696_9) or (k141_3367_80 and k141_696_8 and k141_696_9) | -
Diguanylate cyclase | 2 GTP -> Cyclic diguanosine monophosphate + 2 Diphosphate | cytosol | - | k141_2627_20 or k141_271_37 or k141_271_95 or k141_2814_1 or k141_2903_34 or k141_2903_41 or k141_2903_42 or k141_2916_170 or k141_2916_171 or k141_2916_178 or k141_2916_329 or k141_3169_129 or k141_415_47 or k141_415_82 or k141_424_40 or k141_68_20 | -
GTP diphosphohydrolase | GTP + 2 H2O -> GMP + 2 H+ + 2 Phosphate | cytosol | 3.6.1.5 | k141_3201_117 | -
GTP amine hydrolysis (spontaneous) | GTP + H2O + H+ -> Ammonium + XTP | cytosol | - | none (spontaneous) | -
Nucleoside triphosphate pyrophosphorylase (xtp) | H2O + XTP -> H+ + Diphosphate + Xanthosine 5'-phosphate | cytosol | 3.6.1.-, 3.6.1.66 | k141_3145_84 or k141_621_6 | -
Guanylate cyclase | GTP -> 3',5'-Cyclic GMP + Diphosphate | cytosol | 4.6.1.1, 4.6.1.2 | k141_1346_3 or k141_163_7 or k141_271_37 or k141_271_95 or k141_415_47 | -
3',5'-cyclic-nucleotide phosphodiesterase | 3',5'-Cyclic GMP + H2O -> GMP + H+ | cytosol | 3.1.4.17, 3.1.4.35 | k141_271_37 or k141_3182_2 or k141_415_81 or k141_424_40 | -
Linear diguanylate phosphodiesterase | 5-Phosphoguanylyl(3->5)guanosine + H2O -> 2 GMP + H+ | cytosol | - | k141_271_37 | -
Nucleoside diphosphatase  GDP | GDP + H2O -> GMP + H+ + Phosphate | cytosol | 3.6.1.42, 3.6.1.5, 3.6.1.6 | k141_3169_5 or k141_3201_83 | -
Nucleoside diphosphatase  UDP | H2O + UDP -> H+ + Phosphate + UMP | cytosol | 3.1.3.2, 3.6.1.5, 3.6.1.6, 3.6.1.9 | k141_3201_83 | -
Nucleoside-diphosphate kinase (ATP:GDP) | ATP + GDP <-> ADP + GTP | cytosol | 2.7.4.6 | k141_1444_2 or k141_2916_58 or k141_3568_15 or k141_557_19 or k141_791_2 | -
Nucleoside-diphosphate kinase (ATP:UDP) | ATP + UDP <-> ADP + UTP | cytosol | 2.7.4.6 | k141_1444_2 or k141_3568_15 or k141_557_19 or k141_791_2 | -
Nucleoside triphosphate pyrophosphorylase (utp) | H2O + UTP -> H+ + Diphosphate + UMP | cytosol | 3.6.1.8, 3.6.1.9 | k141_2783_35 or k141_3145_84 | -
Ribonucleoside triphosphate reductase  UTP | Reduced thioredoxin + UTP -> DUTP + H2O + Oxidized thioredoxin | cytosol | 1.17.4.2 | k141_532_108 or k141_696_10 or k141_775_3 | -
Ribonucleoside-triphosphate reductase (UTP) (flavodoxin) | Flavodoxin (reduced) - obsolete + UTP -> DUTP + Flavodoxin (oxidized) - obsolete + H2O | cytosol | - | (k141_1315_107 and k141_532_108) or (k141_532_108 and k141_621_66) or (k141_1315_107 and k141_1997_56 and k141_532_107 and k141_532_108) or (k141_1997_56 and k141_532_107 and k141_532_108 and k141_621_66) | -
Nicotinate-nucleotide adenylyltransferase | ATP + H+ + Nicotinate D-ribonucleotide <-> Deamino-NAD+ + Diphosphate | cytosol | 2.7.7.1, 2.7.7.18 | k141_1315_80 | -
5'-nucleotidase (XMP) | H2O + Xanthosine 5'-phosphate -> Phosphate + Xanthosine | periplasm | 3.1.3.5 | k141_1091_32 or k141_557_13 | -
5'-nucleotidase (IMP) | H2O + IMP -> Inosine + Phosphate | periplasm | 3.1.3.5, 3.1.3.99 | k141_1091_32 or k141_557_13 | -
5'-nucleotidase (dIMP) (periplasm) | DIMP C10H12N4O7P + H2O -> Deoxyinosine + Phosphate | periplasm | - | k141_1091_32 or k141_557_13 | -
5'-nucleotidase (dUMP) | DUMP + H2O -> Deoxyuridine + Phosphate | periplasm | 3.1.3.5, 3.1.3.89 | k141_1091_32 or k141_557_13 | -
5'-nucleotidase (UMP) | H2O + UMP -> Phosphate + Uridine | periplasm | 3.1.3.5 | k141_1091_32 or k141_557_13 or k141_68_18 | -
5'-nucleotidase (dCMP) | DCMP + H2O -> Deoxycytidine + Phosphate | periplasm | 3.1.3.5, 3.1.3.89 | k141_1091_32 or k141_557_13 | -
5'-nucleotidase (CMP) | CMP + H2O -> Cytidine + Phosphate | cytosol | 3.1.3.5, 3.1.3.91 | k141_1262_29 or k141_1315_98 or k141_1997_79 or k141_532_85 or k141_557_13 | -
Cytidine deaminase | Cytidine + H2O + H+ -> Ammonium + Uridine | cytosol | 3.5.4.5 | k141_3640_112 | -
ATP:cytidine 5'-phosphotransferase | ATP + Cytidine -> ADP + CMP + H+ | cytosol | 2.7.1.213, 2.7.1.48 | k141_424_39 | -
Cytidine kinase (GTP) | Cytidine + GTP -> CMP + GDP + H+ | cytosol | 2.7.1.213, 2.7.1.48 | k141_424_39 | -
5'-nucleotidase (CMP) | CMP + H2O -> Cytidine + Phosphate | periplasm | 3.1.3.5, 3.1.3.91 | k141_1091_32 or k141_557_13 or k141_68_18 | -
5'-nucleotidase (dTMP) | DTMP + H2O -> Phosphate + Thymidine | periplasm | 3.1.3.35, 3.1.3.5, 3.1.3.89 | k141_1091_32 or k141_557_13 | -
5'-nucleotidase (dAMP) | DAMP + H2O -> Deoxyadenosine + Phosphate | periplasm | 3.1.3.5, 3.1.3.89 | k141_1091_32 or k141_557_13 | -
5'-nucleotidase (AMP) | AMP + H2O -> Adenosine + Phosphate | cytosol | 3.1.3.5 | k141_1262_29 or k141_1315_98 or k141_1835_57 or k141_1997_77 or k141_1997_79 or k141_2121_3 or k141_532_85 or k141_557_13 | -
Adenosine deaminase | Adenosine + H2O + H+ -> Inosine + Ammonium | cytosol | 3.5.4.4 | k141_2916_4 or k141_3568_56 | -
Adenosine kinase | Adenosine + ATP -> ADP + AMP + H+ | cytosol | 2.7.1.20, 2.7.1.74 | k141_1444_2 or k141_2916_157 or k141_557_19 | -
5'-nucleotidase (AMP) | AMP + H2O -> Adenosine + Phosphate | periplasm | 3.1.3.5 | k141_1091_32 or k141_557_13 or k141_68_18 | -
5'-nucleotidase (dGMP) | DGMP + H2O -> Deoxyguanosine + Phosphate | periplasm | 3.1.3.5, 3.1.3.89 | k141_1091_32 or k141_557_13 | -
5'-nucleotidase (GMP) | GMP + H2O -> Guanosine + Phosphate | periplasm | 3.1.3.5 | k141_1091_32 or k141_557_13 or k141_68_18 | -
Nucleoside-triphosphatase (GTP) | GTP + H2O -> GDP + H+ + Phosphate | cytosol | 3.6.1.15, 3.6.1.5, 3.6.5.1, 3.6.5.2, 3.6.5.3, 3.6.5.4, 3.6.5.5, 3.6.5.6 | k141_1262_12 or k141_1346_59 or k141_1835_2 or k141_3201_60 or k141_3640_80 or k141_532_28 or k141_532_37 or k141_621_46 or (k141_1835_1 and k141_1835_2 and k141_621_6) | -
Nucleoside-triphosphatase (GTP) (periplasm) | GTP + H2O -> GDP + H+ + Phosphate | periplasm | 3.6.1.15, 3.6.1.5, 3.6.5.1, 3.6.5.2, 3.6.5.3, 3.6.5.4, 3.6.5.5, 3.6.5.6 | k141_1850_18 | -
Nucleoside triphosphate pyrophosphorylase (gtp) | GTP + H2O -> GMP + H+ + Diphosphate | cytosol | 3.6.1.-, 3.6.1.8, 3.6.1.9 | k141_1346_217 or k141_3145_84 or (k141_696_8 and k141_696_9) | -
Nucleoside triphosphate pyrophosphorylase (atp) | ATP + H2O -> AMP + H+ + Diphosphate | cytosol | 3.6.1.8, 3.6.1.9 | k141_1304_4 or k141_3145_84 | -
Nucleoside triphosphate tripolyhydrolase | GTP + H2O -> Guanosine + Inorganic triphosphate | cytosol | - | k141_108_26 | -
Pyruvate kinase(2) | H+ + Phosphoenolpyruvate + UDP -> Pyruvate + UTP | cytosol | 2.7.1.40 | k141_2916_239 or k141_2916_58 | -
Pyruvate kinase(3) | GDP + H+ + Phosphoenolpyruvate -> GTP + Pyruvate | cytosol | 2.7.1.40 | k141_2916_239 or k141_2916_58 | -
Ribonucleoside-diphosphate reductase (ADP) | ADP + Reduced thioredoxin -> DADP + H2O + Oxidized thioredoxin | cytosol | 1.17.4.1 | k141_299_6 or k141_775_3 or (k141_1107_9 and k141_3640_17) or (k141_1330_54 and k141_3640_17) or (k141_299_6 and k141_3640_17) or (k141_3640_16 and k141_3640_17) or (k141_696_8 and k141_696_9) or (k141_1330_54 and k141_3640_16 and k141_3640_17) or (k141_299_6 and k141_3640_16 and k141_3640_17) or (k141_3640_16 and k141_3640_17 and k141_775_3) or (k141_696_10 and k141_696_8 and k141_696_9) | -
Deoxyadenylate kinase | ATP + DAMP <-> ADP + DADP | cytosol | 2.7.4.11, 2.7.4.13, 2.7.4.3 | k141_1444_2 or k141_557_19 | -
Nucleoside-diphosphate kinase (ATP:dADP) | ATP + DADP <-> ADP + DATP | cytosol | 2.7.4.6 | k141_1444_2 or k141_3568_15 or k141_557_19 or k141_791_2 | -
DATP amine hydrolysis (spontaneous) | DATP + H2O + H+ -> DITP(4-) + Ammonium | cytosol | - | none (spontaneous) | -
Nucleoside-triphosphatase (dITP) | DITP(4-) + H2O -> DIDP; 2'-deoxyinosine-5'-diphosphate(3-) + H+ + Phosphate | cytosol | - | k141_1346_108 or k141_621_6 | -
Nucleoside triphosphate pyrophosphorylase (ditp) | DITP(4-) + H2O -> DIMP C10H12N4O7P + H+ + Diphosphate | cytosol | 3.6.1.-, 3.6.1.66 | k141_3145_84 or k141_621_6 | -
5'-nucleotidase (dIMP) | DIMP C10H12N4O7P + H2O -> Deoxyinosine + Phosphate | cytosol | - | k141_1262_29 or k141_152_44 or k141_1835_57 or k141_2121_3 | -
Nucleoside triphosphate pyrophosphorylase (datp) | DATP + H2O -> DAMP + H+ + Diphosphate | cytosol | 3.6.1.19, 3.6.1.9 | k141_2916_250 or k141_3145_84 | -
5'-nucleotidase (dAMP) | DAMP + H2O -> Deoxyadenosine + Phosphate | cytosol | 3.1.3.5, 3.1.3.89 | k141_1262_29 or k141_152_44 or k141_1997_77 or k141_1997_79 or k141_2121_3 or k141_532_85 | -
Deoxyadenosine deaminase | Deoxyadenosine + H2O + H+ -> Deoxyinosine + Ammonium | cytosol | 3.5.4.4 | k141_2916_4 or k141_3568_56 | -
Ribonucleoside-diphosphate reductase (ADP) (glutaredoxin) | ADP + Glutaredoxin (reduced) -> DADP + Glutaredoxin (oxidized) + H2O | cytosol | - | k141_2916_36 or (k141_2916_36 and k141_696_8 and k141_696_9) or (k141_3169_98 and k141_696_8 and k141_696_9) or (k141_3201_79 and k141_696_8 and k141_696_9) or (k141_3367_80 and k141_696_8 and k141_696_9) | -
Ribonucleoside-diphosphate reductase (GDP) | GDP + Reduced thioredoxin -> DGDP + H2O + Oxidized thioredoxin | cytosol | 1.17.4.1 | k141_299_6 or k141_775_3 or (k141_1107_9 and k141_3640_17) or (k141_1330_54 and k141_3640_17) or (k141_299_6 and k141_3640_17) or (k141_3640_16 and k141_3640_17) or (k141_696_8 and k141_696_9) or (k141_1330_54 and k141_3640_16 and k141_3640_17) or (k141_299_6 and k141_3640_16 and k141_3640_17) or (k141_3640_16 and k141_3640_17 and k141_775_3) or (k141_696_10 and k141_696_8 and k141_696_9) | -
Deoxyguanylate kinase (dGMP:ATP) | ATP + DGMP <-> ADP + DGDP | cytosol | 2.7.4.12, 2.7.4.13, 2.7.4.8 | k141_3201_115 | -
Nucleoside-diphosphate kinase (ATP:dGDP) | ATP + DGDP <-> ADP + DGTP | cytosol | 2.7.4.6 | k141_1444_2 or k141_3568_15 or k141_557_19 or k141_791_2 | -
Nucleoside triphosphate pyrophosphorylase (dgtp) | DGTP + H2O -> DGMP + H+ + Diphosphate | cytosol | 3.6.1.-, 3.6.1.19, 3.6.1.9 | k141_1346_217 or k141_3145_84 | -
5'-nucleotidase (dGMP) | DGMP + H2O -> Deoxyguanosine + Phosphate | cytosol | 3.1.3.5, 3.1.3.89 | k141_1262_29 or k141_152_44 or k141_1835_57 or k141_1997_77 or k141_1997_79 or k141_2121_3 or k141_532_85 | -
Nucleoside triphosphate tripolyhydrolase | DGTP + H2O -> Deoxyguanosine + Inorganic triphosphate | cytosol | 3.1.5.1 | k141_108_26 | -
Ribonucleoside-diphosphate reductase (GDP) (glutaredoxin) | GDP + Glutaredoxin (reduced) -> DGDP + Glutaredoxin (oxidized) + H2O | cytosol | - | k141_2916_36 or (k141_2916_36 and k141_696_8 and k141_696_9) or (k141_3169_98 and k141_696_8 and k141_696_9) or (k141_3201_79 and k141_696_8 and k141_696_9) or (k141_3367_80 and k141_696_8 and k141_696_9) | -
Ribonucleoside-diphosphate reductase (UDP) | Reduced thioredoxin + UDP -> DUDP + H2O + Oxidized thioredoxin | cytosol | 1.17.4.1 | k141_299_6 or k141_3145_84 or k141_775_3 or (k141_1107_9 and k141_3640_17) or (k141_1330_54 and k141_3640_17) or (k141_299_6 and k141_3640_17) or (k141_3640_16 and k141_3640_17) or (k141_696_8 and k141_696_9) or (k141_1330_54 and k141_3640_16 and k141_3640_17) or (k141_299_6 and k141_3640_16 and k141_3640_17) or (k141_3640_16 and k141_3640_17 and k141_775_3) or (k141_696_10 and k141_696_8 and k141_696_9) | -
Ribonucleoside-diphosphate reductase (UDP) (glutaredoxin) | Glutaredoxin (reduced) + UDP -> DUDP + Glutaredoxin (oxidized) + H2O | cytosol | - | k141_2916_36 or (k141_2916_36 and k141_696_8 and k141_696_9) or (k141_3169_98 and k141_696_8 and k141_696_9) or (k141_3201_79 and k141_696_8 and k141_696_9) or (k141_3367_80 and k141_696_8 and k141_696_9) | -
Ribonucleoside triphosphate reductase  ATP | ATP + Reduced thioredoxin -> DATP + H2O + Oxidized thioredoxin | cytosol | 1.17.4.2 | k141_532_108 or k141_696_10 or k141_775_3 | -
Ribonucleoside-triphosphate reductase (ATP) (flavodoxin) | ATP + Flavodoxin (reduced) - obsolete -> DATP + Flavodoxin (oxidized) - obsolete + H2O | cytosol | - | (k141_1315_107 and k141_532_108) or (k141_532_108 and k141_621_66) or (k141_1315_107 and k141_1997_56 and k141_532_107 and k141_532_108) or (k141_1997_56 and k141_532_107 and k141_532_108 and k141_621_66) | -
Ribonucleoside triphosphate reductase  GTP | GTP + Reduced thioredoxin -> DGTP + H2O + Oxidized thioredoxin | cytosol | 1.17.4.2 | k141_532_108 or k141_696_10 or k141_775_3 | -
Ribonucleoside-triphosphate reductase (GTP) (flavodoxin) | Flavodoxin (reduced) - obsolete + GTP -> DGTP + Flavodoxin (oxidized) - obsolete + H2O | cytosol | - | (k141_1315_107 and k141_532_108) or (k141_532_108 and k141_621_66) or (k141_1315_107 and k141_1997_56 and k141_532_107 and k141_532_108) or (k141_1997_56 and k141_532_107 and k141_532_108 and k141_621_66) | -

Genes: k141_532_85, k141_3169_145, k141_68_18, k141_1262_29, k141_2916_4, k141_3568_56, k141_1313_37, k141_541_2, k141_1444_2, k141_557_19, k141_1313_33, k141_1330_32, k141_2916_157, k141_1346_217, k141_1835_55, k141_232_32, k141_2916_145, k141_1346_241, k141_557_24, k141_964_22, k141_1346_168, k141_2283_2, k141_416_12, k141_621_71, k141_3201_83, k141_2949_35, k141_564_2, k141_3640_112, k141_424_39, k141_1346_250, k141_1850_89, k141_424_38, k141_3201_115, k141_2627_20, k141_271_37, k141_271_95, k141_2814_1, k141_2903_34, k141_2903_41, k141_2903_42, k141_2916_170, k141_2916_171, k141_2916_178, k141_2916_329, k141_3169_129, k141_415_47, k141_415_82, k141_424_40, k141_68_20, k141_3169_63, k141_3640_108, k141_3640_109, k141_2082_53, k141_1097_1, k141_1346_95, k141_1346_97, k141_896_100, k141_152_5, k141_3145_84, k141_3201_106, k141_557_16, k141_3201_117, k141_1346_3, k141_163_7, k141_621_78, k141_922_31, k141_621_80, k141_621_86, k141_621_93, k141_621_94, k141_621_95, k141_621_81, k141_1315_85, k141_1346_147, k141_3640_92, k141_3169_5, k141_2916_58, k141_3568_15, k141_791_2, k141_1315_80, k141_1346_85, k141_152_44, k141_2121_3, k141_1997_77, k141_1997_79, k141_557_13, k141_1091_32, k141_1835_57, k141_1315_98, k141_1346_108, k141_532_28, k141_621_6, k141_1262_12, k141_1346_59, k141_1835_2, k141_3201_60, k141_3640_80, k141_532_37, k141_621_46, k141_1835_1, k141_1850_18, k141_3201_110, k141_696_8, k141_696_9, k141_2916_250, k141_1304_4, k141_2783_35, k141_108_26, k141_232_34, k141_2796_2, k141_415_81, k141_3182_2, k141_3169_144, k141_2916_239, k141_814_3, k141_3169_147, k141_3169_142, k141_299_6, k141_775_3, k141_1107_9, k141_3640_17, k141_1330_54, k141_3640_16, k141_696_10, k141_2916_36, k141_3169_98, k141_3201_79, k141_3367_80, k141_532_108, k141_1315_107, k141_621_66, k141_1997_56, k141_532_107, k141_3145_41, k141_108_35, k141_896_12, k141_3169_143

Subsystem: Nucleotide Salvage Pathway